A KEGG organism pathway
Organism: Burkholderia semiarida (Prokaryotes > Bacteria > Betaproteobacteria > Burkholderia)
Genes are placed on KEGG's reference pathway by orthology. The organism may not use every step.
Only part of this genome's gene assignments is listed here.

Reaction sequence 1:
(1) Acetyl-[acyl-carrier protein] + Malonyl-[acyl-carrier protein] => Acetoacetyl-[acp]. Acetyl-[acyl-carrier protein] + Malonyl-[acyl-carrier protein] <=> Acetoacetyl-[acp] + CO2 + Acyl-carrier protein (R04355, EC 2.3.1.179). Catalysed by 3-oxoacyl-[acyl-carrier-protein] synthase II: fabF (R0290_05435).
(2) Acetoacetyl-[acp] => (3R)-3-Hydroxybutanoyl-[acyl-carrier protein]. (3R)-3-Hydroxybutanoyl-[acyl-carrier protein] + NADP+ <=> Acetoacetyl-[acp] + NADPH + H+ (R04533, EC 1.1.1.100). Catalysed by 3-oxoacyl-[acyl-carrier protein] reductase: R0290_11845, R0290_12730, R0290_21370.
(3) (3R)-3-Hydroxybutanoyl-[acyl-carrier protein] => But-2-enoyl-[acyl-carrier protein]. (3R)-3-Hydroxybutanoyl-[acyl-carrier protein] <=> But-2-enoyl-[acyl-carrier protein] + H2O (R04428, EC 4.2.1.59). Catalysed by 3-hydroxyacyl-[acyl-carrier-protein] dehydratase: fabZ (R0290_10225).
(4) But-2-enoyl-[acyl-carrier protein] => Butyryl-[acp]. Butyryl-[acp] + NAD+ <=> But-2-enoyl-[acyl-carrier protein] + NADH + H+ (R04429, EC 1.3.1.9). Catalysed by enoyl-[acyl-carrier protein] reductase I: fabI (R0290_17030); enoyl-[acyl-carrier protein] reductase / trans-2-enoyl-CoA reductase (NAD+): fabV (R0290_19760). Alternatively: Butyryl-[acp] + NADP+ <=> But-2-enoyl-[acyl-carrier protein] + NADPH + H+ (R04430, EC 1.3.1.10). Catalysed by enoyl-[acyl-carrier protein] reductase I: fabI.
(5) Butyryl-[acp] + Malonyl-[acyl-carrier protein] => 3-Oxohexanoyl-[acp]. Butyryl-[acp] + Malonyl-[acyl-carrier protein] <=> 3-Oxohexanoyl-[acp] + CO2 + Acyl-carrier protein (R04952, EC 2.3.1.179). Catalysed by 3-oxoacyl-[acyl-carrier-protein] synthase II: fabF.
(6) 3-Oxohexanoyl-[acp] => (3R)-3-Hydroxyhexanoyl-[acyl-carrier protein]. (3R)-3-Hydroxyhexanoyl-[acyl-carrier protein] + NADP+ <=> 3-Oxohexanoyl-[acp] + NADPH + H+ (R04953, EC 1.1.1.100). Catalysed by 3-oxoacyl-[acyl-carrier protein] reductase: R0290_11845, R0290_12730, R0290_21370.
(7) (3R)-3-Hydroxyhexanoyl-[acyl-carrier protein] => trans-Hex-2-enoyl-[acp]. (3R)-3-Hydroxyhexanoyl-[acyl-carrier protein] <=> trans-Hex-2-enoyl-[acp] + H2O (R04954, EC 4.2.1.59). Catalysed by 3-hydroxyacyl-[acyl-carrier-protein] dehydratase: fabZ.
(8) trans-Hex-2-enoyl-[acp] => Hexanoyl-[acp]. Hexanoyl-[acp] + NAD+ <=> trans-Hex-2-enoyl-[acp] + NADH + H+ (R04955, EC 1.3.1.9). Catalysed by enoyl-[acyl-carrier protein] reductase I: fabI; enoyl-[acyl-carrier protein] reductase / trans-2-enoyl-CoA reductase (NAD+): fabV. Alternatively: Hexanoyl-[acp] + NADP+ <=> trans-Hex-2-enoyl-[acp] + NADPH + H+ (R04956, EC 1.3.1.10). Catalysed by enoyl-[acyl-carrier protein] reductase I: fabI.
(9) Hexanoyl-[acp] + Malonyl-[acyl-carrier protein] => 3-Oxooctanoyl-[acp]. Hexanoyl-[acp] + Malonyl-[acyl-carrier protein] <=> 3-Oxooctanoyl-[acp] + CO2 + Acyl-carrier protein (R04957, EC 2.3.1.179). Catalysed by 3-oxoacyl-[acyl-carrier-protein] synthase II: fabF.
(10) 3-Oxooctanoyl-[acp] => (3R)-3-Hydroxyoctanoyl-[acyl-carrier protein]. (3R)-3-Hydroxyoctanoyl-[acyl-carrier protein] + NADP+ <=> 3-Oxooctanoyl-[acp] + NADPH + H+ (R04536, EC 1.1.1.100). Catalysed by 3-oxoacyl-[acyl-carrier protein] reductase: R0290_11845, R0290_12730, R0290_21370.
(11) (3R)-3-Hydroxyoctanoyl-[acyl-carrier protein] => trans-Oct-2-enoyl-[acp]. (3R)-3-Hydroxyoctanoyl-[acyl-carrier protein] <=> trans-Oct-2-enoyl-[acp] + H2O (R04537, EC 4.2.1.59). Catalysed by 3-hydroxyacyl-[acyl-carrier-protein] dehydratase: fabZ.
(12) trans-Oct-2-enoyl-[acp] => Octanoyl-[acp]. Octanoyl-[acp] + NAD+ <=> trans-Oct-2-enoyl-[acp] + NADH + H+ (R04958, EC 1.3.1.9). Catalysed by enoyl-[acyl-carrier protein] reductase I: fabI; enoyl-[acyl-carrier protein] reductase / trans-2-enoyl-CoA reductase (NAD+): fabV. Alternatively: Octanoyl-[acp] + NADP+ <=> trans-Oct-2-enoyl-[acp] + NADPH + H+ (R04959, EC 1.3.1.10). Catalysed by enoyl-[acyl-carrier protein] reductase I: fabI.
(13) Octanoyl-[acp] + Malonyl-[acyl-carrier protein] => 3-Oxodecanoyl-[acp]. Octanoyl-[acp] + Malonyl-[acyl-carrier protein] <=> 3-Oxodecanoyl-[acp] + CO2 + Acyl-carrier protein (R04960, EC 2.3.1.179). Catalysed by 3-oxoacyl-[acyl-carrier-protein] synthase II: fabF.
(14) 3-Oxodecanoyl-[acp] => (3R)-3-Hydroxydecanoyl-[acyl-carrier protein]. (3R)-3-Hydroxydecanoyl-[acyl-carrier protein] + NADP+ <=> 3-Oxodecanoyl-[acp] + NADPH (R04534, EC 1.1.1.100). Catalysed by 3-oxoacyl-[acyl-carrier protein] reductase: R0290_11845, R0290_12730, R0290_21370.
(15) (3R)-3-Hydroxydecanoyl-[acyl-carrier protein] => trans-Dec-2-enoyl-[acp]. (3R)-3-Hydroxydecanoyl-[acyl-carrier protein] <=> trans-Dec-2-enoyl-[acp] + H2O (R04535, EC 4.2.1.59). Catalysed by 3-hydroxyacyl-[acyl-carrier-protein] dehydratase: fabZ.
(16) trans-Dec-2-enoyl-[acp] => Decanoyl-[acp]. Decanoyl-[acp] + NAD+ <=> trans-Dec-2-enoyl-[acp] + NADH + H+ (R04961, EC 1.3.1.9). Catalysed by enoyl-[acyl-carrier protein] reductase I: fabI; enoyl-[acyl-carrier protein] reductase / trans-2-enoyl-CoA reductase (NAD+): fabV. Alternatively: Decanoyl-[acp] + NADP+ <=> trans-Dec-2-enoyl-[acp] + NADPH + H+ (R04962, EC 1.3.1.10). Catalysed by enoyl-[acyl-carrier protein] reductase I: fabI.
(17) Decanoyl-[acp] + Malonyl-[acyl-carrier protein] => 3-Oxododecanoyl-[acp]. Decanoyl-[acp] + Malonyl-[acyl-carrier protein] <=> 3-Oxododecanoyl-[acp] + CO2 + Acyl-carrier protein (R04963, EC 2.3.1.179). Catalysed by 3-oxoacyl-[acyl-carrier-protein] synthase II: fabF.
(18) 3-Oxododecanoyl-[acp] => (3R)-3-Hydroxydodecanoyl-[acyl-carrier protein]. (3R)-3-Hydroxydodecanoyl-[acyl-carrier protein] + NADP+ <=> 3-Oxododecanoyl-[acp] + NADPH + H+ (R04964, EC 1.1.1.100). Catalysed by 3-oxoacyl-[acyl-carrier protein] reductase: R0290_11845, R0290_12730, R0290_21370.
(19) (3R)-3-Hydroxydodecanoyl-[acyl-carrier protein] => trans-Dodec-2-enoyl-[acp]. (3R)-3-Hydroxydodecanoyl-[acyl-carrier protein] <=> trans-Dodec-2-enoyl-[acp] + H2O (R04965, EC 4.2.1.59). Catalysed by 3-hydroxyacyl-[acyl-carrier-protein] dehydratase: fabZ.
(20) trans-Dodec-2-enoyl-[acp] => Dodecanoyl-[acyl-carrier protein]. Dodecanoyl-[acyl-carrier protein] + NAD+ <=> trans-Dodec-2-enoyl-[acp] + NADH + H+ (R04724, EC 1.3.1.9). Catalysed by enoyl-[acyl-carrier protein] reductase I: fabI; enoyl-[acyl-carrier protein] reductase / trans-2-enoyl-CoA reductase (NAD+): fabV. Alternatively: Dodecanoyl-[acyl-carrier protein] + NADP+ <=> trans-Dodec-2-enoyl-[acp] + NADPH + H+ (R04725, EC 1.3.1.10). Catalysed by enoyl-[acyl-carrier protein] reductase I: fabI.
(21) Dodecanoyl-[acyl-carrier protein] + Malonyl-[acyl-carrier protein] => 3-Oxotetradecanoyl-[acp]. Dodecanoyl-[acyl-carrier protein] + Malonyl-[acyl-carrier protein] <=> 3-Oxotetradecanoyl-[acp] + CO2 + Acyl-carrier protein (R04726, EC 2.3.1.179). Catalysed by 3-oxoacyl-[acyl-carrier-protein] synthase II: fabF.
(22) 3-Oxotetradecanoyl-[acp] => (3R)-3-Hydroxytetradecanoyl-[acyl-carrier protein]. (3R)-3-Hydroxytetradecanoyl-[acyl-carrier protein] + NADP+ <=> 3-Oxotetradecanoyl-[acp] + NADPH + H+ (R04566, EC 1.1.1.100). Catalysed by 3-oxoacyl-[acyl-carrier protein] reductase: R0290_11845, R0290_12730, R0290_21370.
(23) (3R)-3-Hydroxytetradecanoyl-[acyl-carrier protein] => trans-Tetradec-2-enoyl-[acp]. (3R)-3-Hydroxytetradecanoyl-[acyl-carrier protein] <=> trans-Tetradec-2-enoyl-[acp] + H2O (R04568, EC 4.2.1.59). Catalysed by 3-hydroxyacyl-[acyl-carrier-protein] dehydratase: fabZ.
(24) trans-Tetradec-2-enoyl-[acp] => Tetradecanoyl-[acp]. Tetradecanoyl-[acp] + NAD+ <=> trans-Tetradec-2-enoyl-[acp] + NADH + H+ (R04966, EC 1.3.1.9). Catalysed by enoyl-[acyl-carrier protein] reductase I: fabI; enoyl-[acyl-carrier protein] reductase / trans-2-enoyl-CoA reductase (NAD+): fabV. Alternatively: Tetradecanoyl-[acp] + NADP+ <=> trans-Tetradec-2-enoyl-[acp] + NADPH + H+ (R04967, EC 1.3.1.10). Catalysed by enoyl-[acyl-carrier protein] reductase I: fabI.
(25) Tetradecanoyl-[acp] + Malonyl-[acyl-carrier protein] => 3-Oxohexadecanoyl-[acp]. Tetradecanoyl-[acp] + Malonyl-[acyl-carrier protein] <=> 3-Oxohexadecanoyl-[acp] + CO2 + Acyl-carrier protein (R04968, EC 2.3.1.179). Catalysed by 3-oxoacyl-[acyl-carrier-protein] synthase II: fabF.
(26) 3-Oxohexadecanoyl-[acp] => (3R)-3-Hydroxypalmitoyl-[acyl-carrier protein]. (3R)-3-Hydroxypalmitoyl-[acyl-carrier protein] + NADP+ <=> 3-Oxohexadecanoyl-[acp] + NADPH + H+ (R04543, EC 1.1.1.100). Catalysed by 3-oxoacyl-[acyl-carrier protein] reductase: R0290_11845, R0290_12730, R0290_21370.
(27) (3R)-3-Hydroxypalmitoyl-[acyl-carrier protein] => trans-Hexadec-2-enoyl-[acp]. (3R)-3-Hydroxypalmitoyl-[acyl-carrier protein] <=> trans-Hexadec-2-enoyl-[acp] + H2O (R04544, EC 4.2.1.59). Catalysed by 3-hydroxyacyl-[acyl-carrier-protein] dehydratase: fabZ.
(28) trans-Hexadec-2-enoyl-[acp] => Hexadecanoyl-[acp]. Hexadecanoyl-[acp] + NAD+ <=> trans-Hexadec-2-enoyl-[acp] + NADH + H+ (R04969, EC 1.3.1.9). Catalysed by enoyl-[acyl-carrier protein] reductase I: fabI; enoyl-[acyl-carrier protein] reductase / trans-2-enoyl-CoA reductase (NAD+): fabV. Alternatively: Hexadecanoyl-[acp] + NADP+ <=> trans-Hexadec-2-enoyl-[acp] + NADPH + H+ (R04970, EC 1.3.1.10). Catalysed by enoyl-[acyl-carrier protein] reductase I: fabI.

Reaction sequence 2 (genes listed for only part of it):
(1) Palmitoyl-CoA => trans-Hexadec-2-enoyl-CoA. Palmitoyl-CoA + FAD <=> trans-Hexadec-2-enoyl-CoA + FADH2 (R01279, EC 1.3.8.7). Catalysed by acyl-CoA dehydrogenase: R0290_25960.
(2) trans-Hexadec-2-enoyl-CoA <=> (S)-3-Hydroxyhexadecanoyl-CoA. Reaction R04738.
(3) (S)-3-Hydroxyhexadecanoyl-CoA <=> 3-Oxopalmitoyl-CoA. Reaction R04737.
(4) 3-Oxopalmitoyl-CoA <=> Tetradecanoyl-CoA + Acetyl-CoA. Tetradecanoyl-CoA + Acetyl-CoA <=> CoA + 3-Oxopalmitoyl-CoA (R03991, EC 2.3.1.16). Catalysed by acetyl-CoA acyltransferase: R0290_14075.
(5) Tetradecanoyl-CoA => trans-Tetradec-2-enoyl-CoA. Tetradecanoyl-CoA + FAD <=> trans-Tetradec-2-enoyl-CoA + FADH2 (R03990, EC 1.3.8.7). Catalysed by acyl-CoA dehydrogenase: R0290_25960.
(6) trans-Tetradec-2-enoyl-CoA <=> (S)-3-Hydroxytetradecanoyl-CoA. Reaction R04740.
(7) (S)-3-Hydroxytetradecanoyl-CoA <=> 3-Oxotetradecanoyl-CoA. Reaction R04739.
(8) 3-Oxotetradecanoyl-CoA <=> Lauroyl-CoA + Acetyl-CoA. Lauroyl-CoA + Acetyl-CoA <=> CoA + 3-Oxotetradecanoyl-CoA (R03858, EC 2.3.1.16). Catalysed by acetyl-CoA acyltransferase: R0290_14075.
(9) Lauroyl-CoA => 2-trans-Dodecenoyl-CoA. Lauroyl-CoA + FAD <=> 2-trans-Dodecenoyl-CoA + FADH2 (R03857, EC 1.3.8.7). Catalysed by acyl-CoA dehydrogenase: R0290_25960.
(10) 2-trans-Dodecenoyl-CoA <=> (S)-3-Hydroxydodecanoyl-CoA. Reaction R04170.
(11) (S)-3-Hydroxydodecanoyl-CoA <=> 3-Oxododecanoyl-CoA. Reaction R04741.
(12) 3-Oxododecanoyl-CoA <=> Decanoyl-CoA + Acetyl-CoA. Decanoyl-CoA + Acetyl-CoA <=> CoA + 3-Oxododecanoyl-CoA (R04742, EC 2.3.1.16). Catalysed by acetyl-CoA acyltransferase: R0290_14075.
(13) Decanoyl-CoA => trans-Dec-2-enoyl-CoA. Decanoyl-CoA + FAD <=> trans-Dec-2-enoyl-CoA + FADH2 (R04754, EC 1.3.8.7). Catalysed by acyl-CoA dehydrogenase: R0290_25960.
(14) trans-Dec-2-enoyl-CoA <=> (S)-Hydroxydecanoyl-CoA. Reaction R04744.
(15) (S)-Hydroxydecanoyl-CoA <=> 3-Oxodecanoyl-CoA. Reaction R04743.
(16) 3-Oxodecanoyl-CoA <=> Octanoyl-CoA + Acetyl-CoA. Octanoyl-CoA + Acetyl-CoA <=> CoA + 3-Oxodecanoyl-CoA (R03778, EC 2.3.1.16). Catalysed by acetyl-CoA acyltransferase: R0290_14075.
(17) Octanoyl-CoA => trans-Oct-2-enoyl-CoA. Octanoyl-CoA + FAD <=> trans-Oct-2-enoyl-CoA + FADH2 (R03777, EC 1.3.8.7). Catalysed by acyl-CoA dehydrogenase: R0290_25960.
(18) trans-Oct-2-enoyl-CoA <=> (S)-3-Hydroxyoctanoyl-CoA. Reaction R04746.
(19) (S)-3-Hydroxyoctanoyl-CoA <=> 3-Oxooctanoyl-CoA. Reaction R04745.
(20) 3-Oxooctanoyl-CoA <=> Hexanoyl-CoA + Acetyl-CoA. Hexanoyl-CoA + Acetyl-CoA <=> CoA + 3-Oxooctanoyl-CoA (R04747, EC 2.3.1.16). Catalysed by acetyl-CoA acyltransferase: R0290_14075.
(21) Hexanoyl-CoA => trans-Hex-2-enoyl-CoA. Hexanoyl-CoA + FAD <=> trans-Hex-2-enoyl-CoA + FADH2 (R04751, EC 1.3.8.7). Catalysed by acyl-CoA dehydrogenase: R0290_25960.
(22) trans-Hex-2-enoyl-CoA <=> (S)-Hydroxyhexanoyl-CoA. Reaction R04749.
(23) (S)-Hydroxyhexanoyl-CoA <=> 3-Oxohexanoyl-CoA. Reaction R04748.
(24) 3-Oxohexanoyl-CoA <=> Butanoyl-CoA + Acetyl-CoA. Acetyl-CoA + Butanoyl-CoA <=> CoA + 3-Oxohexanoyl-CoA (R01177, EC 2.3.1.16). Catalysed by acetyl-CoA acyltransferase: R0290_14075.
(25) Butanoyl-CoA <=> Crotonoyl-CoA. Butanoyl-CoA + FAD <=> FADH2 + Crotonoyl-CoA (R01175, EC 1.3.8.7). Catalysed by acyl-CoA dehydrogenase: R0290_25960.
(26) Crotonoyl-CoA <=> (S)-3-Hydroxybutanoyl-CoA. Reaction R03026.
(27) (S)-3-Hydroxybutanoyl-CoA <=> Acetoacetyl-CoA. Reaction R01975.
(28) Acetoacetyl-CoA <=> Acetyl-CoA. 2 Acetyl-CoA <=> CoA + Acetoacetyl-CoA (R00238, EC 2.3.1.16). Catalysed by acetyl-CoA acyltransferase: R0290_14075.

Further reactions:
* Acetyl-CoA => Malonyl-CoA. ATP + Acetyl-CoA + HCO3- <=> ADP + Orthophosphate + Malonyl-CoA (R00742, EC 6.4.1.2). Catalysed by acetyl-CoA carboxylase, biotin carboxylase subunit: accC (R0290_02865); acetyl-CoA carboxylase carboxyl transferase subunit beta: accD (R0290_24625); acetyl-CoA carboxylase biotin carboxyl carrier protein: accB (R0290_02870).
* Hexadecanoyl-[acp] => 3-Oxostearoyl-[acp]. Hexadecanoyl-[acp] + Malonyl-[acyl-carrier protein] <=> 3-Oxostearoyl-[acp] + Acyl-carrier protein + CO2 (R07762, EC 2.3.1.179). Catalysed by 3-oxoacyl-[acyl-carrier-protein] synthase II: fabF.
* 3-Oxostearoyl-[acp] => (3R)-3-Hydroxyoctadecanoyl-[acyl-carrier protein]. 3-Oxostearoyl-[acp] + NADPH + H+ <=> (3R)-3-Hydroxyoctadecanoyl-[acyl-carrier protein] + NADP+ (R07763, EC 1.1.1.100). Catalysed by 3-oxoacyl-[acyl-carrier protein] reductase: R0290_11845, R0290_12730, R0290_21370.
* (3R)-3-Hydroxyoctadecanoyl-[acyl-carrier protein] => (2E)-Octadecenoyl-[acp]. (3R)-3-Hydroxyoctadecanoyl-[acyl-carrier protein] <=> (2E)-Octadecenoyl-[acp] + H2O (R07764, EC 2.3.1.-, 4.2.1.-). Catalysed by 3-hydroxyacyl-[acyl-carrier-protein] dehydratase: fabZ.
* (2E)-Octadecenoyl-[acp] => Octadecanoyl-[acyl-carrier protein]. (2E)-Octadecenoyl-[acp] + NADH + H+ <=> Octadecanoyl-[acyl-carrier protein] + NAD+ (R07765, EC 1.3.1.9). Catalysed by enoyl-[acyl-carrier protein] reductase I: fabI.

Name of this pathway: Fatty acid metabolism - Burkholderia semiarida
KEGG pathway bser01212
Class: Pathway map

Modules complete in this genome:
* Fatty acid biosynthesis, elongation (M00083)
* beta-Oxidation (M00087)
